AGORA2 Staphylococcus aureus M1322: Lysine metabolism
Organism: Staphylococcus aureus M1322
8 reactions and 8 genes.

- L-Aspartate 4-semialdehyde + Pyruvate <=> 4-hydroxy-tetrahydrodipicolinate + H2O + H+ in the cytosol. 4-hydroxy-tetrahydrodipicolinate synthase, encoded by 1158488.3.508.peg.
- 4-hydroxy-tetrahydrodipicolinate + H+ + NADH <=> H2O + NAD+ + 2,3,4,5-Tetrahydrodipicolinate in the cytosol. 4-hydroxy-tetrahydrodipicolinate reductase, encoded by 1158488.3.509.peg.
- L-glutamate + H2O + H+ + 2,3,4,5-Tetrahydrodipicolinate => LL-2,6-Diaminoheptanedioate + 2-Oxoglutarate in the cytosol. L,L-diaminopimelate aminotransferase (irreversible), encoded by 1158488.3.510.peg.
- LL-2,6-Diaminoheptanedioate <=> meso-2,6-Diaminoheptanedioate in the cytosol. diaminopimelate epimerase (EC 5.1.1.7), encoded by U7U_RS06525.
- meso-2,6-Diaminoheptanedioate + H+ => CO2 + L-lysine in the cytosol. diaminopimelate decarboxylase (EC 4.1.1.20), encoded by 1158488.3.793_21.peg.
- H+ + L-lysine => 1,5-Diaminopentane + CO2 in the cytosol. lysine decarboxylase (EC 4.1.1.18), encoded by U7U_RS15255.
- 2-Oxoglutarate + N6-Acetyl-LL-2,6-diaminoheptanedioate <=> N Acetyl L 2 amino 6 oxopimelate + L-glutamate in the cytosol. Acetyl-L,L-diaminopimelate aminotransferase (EC 2.6.1.-), encoded by 1158488.3.511.peg.
- H2O + N6-Acetyl-LL-2,6-diaminoheptanedioate => LL-2,6-Diaminoheptanedioate + Acetate in the cytosol. N-acetyl-L,L-diaminopimelate deacetylase irreversible, encoded by 1158488.3.512_18.peg.